One subsystem of EMBL GEMs Lactobacillus delbrueckii subsp bulgaricus ATCC 11842 JCM 1002, a genome-scale metabolic model of Lactobacillus delbrueckii subsp bulgaricus ATCC 11842 JCM 1002: 5 reactions and 1 gene.
The model file names no subsystems; reactions are grouped by the subsystem or pathway that their identifiers have in BiGG, VMH, KEGG or MetaCyc, so a group may be only a fragment of its pathway.

1. Benzoylsuccinyl-CoA thiolase
   CoA + 4 H+ + O-Succinylbenzoyl-CoA <-> Succinyl-CoA + Benzoyl-CoA  (cytosol)

2. Benzaldehyde dehydrogenase, EC 1.2.1.29
   H2O + NAD+ + Benzaldehyde -> 2 H+ + NADH + Benzoate  (cytosol)
   Genes: WP_011543932.1

3. VNDH 2, EC 1.2.1.64
   H2O + NAD+ + 4-Hydroxybenzaldehyde -> 4-Hydroxybenzoate + 2 H+ + NADH  (cytosol)
   Genes: WP_011543932.1

4. 4-hydroxybenzoate--coenzyme A ligase, EC 6.2.1.27
   4-Hydroxybenzoate + ATP + CoA -> AMP + Diphosphate + 4 hydroxybenoyl CoA  (cytosol)

5. 4-hydroxybenzoylCoA reducatse
   6 H+ + 4 hydroxybenoyl CoA + Ferredoxin (reduced form 4:2) -> H2O + Benzoyl-CoA + Ferredoxin (oxidized form 4:2)  (cytosol)

Subsystem: Aromatic Compound degradation